# Flagellar assembly - Listeria monocytogenes 08-5578 (serotype 1/2a)
KEGG pathway lmn02040
Organism: Listeria monocytogenes 08-5578 (serotype 1/2a) (Prokaryotes > Bacteria > Bacilli > Listeria)
Derived from the reference map by orthology, which does not show that the pathway is active here.
Class: Cellular Processes > Cell motility

Genes:
- fliE (LM5578_0791): flagellar hook-basal body protein FliE [K02408]
- fliF (LM5578_0792): flagellar MS-ring protein [K02409]
- fliG (LM5578_0793): flagellar motor switch protein G [K02410]
- fliH (LM5578_0794): flagellar assembly protein H [K02411]
- fliI (LM5578_0795): flagellum-specific ATP synthase [K02412; EC 7.4.2.8]
- fliM (LM5578_0778): flagellar motor switch protein FliM [K02416]
- LM5578_0772: flagellar motor switch protein [K02417]
- LM5578_0777: flagellar motor switch protein [K02417]
- LM5578_0779: flagellar motor switch protein [K02417]
- fliP (LM5578_0755): flagellar biosynthesis protein FliP [K02419]
- fliQ (LM5578_0756): flagellar biosynthesis protein FliQ [K02420]
- fliR (LM5578_0757): flagellar biosynthesis protein FliR [K02421]
- flhA (LM5578_0759): flagellar biosynthesis protein FlhA [K02400]
- flhB (LM5578_0758): flagellar biosynthesis protein FlhB [K02401]
- flgB (LM5578_0789): flagellar basal body rod protein FlgB [K02387]
- flgC (LM5578_0790): flagellar basal body rod protein FlgC [K02388]
- flgD (LM5578_0775): flagellar basal body rod modification protein [K02389]
- flgE (LM5578_0776): flagellar hook protein FlgE [K02390]
- flgG (LM5578_0761): flagellar basal body rod protein FlgG [K02392]
- flgK (LM5578_0784): flagellar hook-associated protein FlgK [K02396]
- flgL (LM5578_0785): flagellar hook-associated protein FlgL [K02397]
- flaA (LM5578_0769): flagellin [K02406]
- fliD (LM5578_0786): flagellar capping protein [K02407]
- LM5578_0787: hypothetical protein [K02422]
- LM5578_0764: flagellar motor protein MotA [K02556]
- motB (LM5578_0765): hypothetical protein [K02557]
- rpoD (LM5578_1596): RNA polymerase sigma factor RpoD [K03086]
- sigL (LM5578_2656): RNA polymerase factor sigma-54 [K03092]
